One subsystem of Burkholderia.gladioli_12_model (LanCong07/maize), a genome-scale metabolic model of Burkholderia gladioli: 3 reactions and 1 gene.
The model file names no subsystems; reactions are grouped by the subsystem or pathway that their identifiers have in BiGG, VMH, KEGG or MetaCyc, so a group may be only a fragment of its pathway.

reaction | equation | compartment | EC | gene rule | PMID
Glycine hydroxymethyltransferase, reversible | L-Serine + 5,6,7,8-Tetrahydrofolate <=> Glycine + H2O + 5,10-Methylenetetrahydrofolate | cytosol | 2.1.2.1 | - | -
Glycerate kinase | ATP + (R)-Glycerate => D-Glycerate 2-phosphate + ADP + H+ | cytosol | 2.7.1.165, 2.7.1.31 | - | -
Sarcosine oxidase | H2O + O2 + Sarcosine => Formaldehyde + Glycine + Hydrogen peroxide | cytosol | 1.5.3.1 | bin2_SPAdes_re_assembly_contigs_fa_4 | -

Subsystem: Glycine and Serine Metabolism